A KEGG organism pathway
Organism: Campylobacter novaezeelandiae (Prokaryotes > Bacteria > Campylobacterota > Campylobacter)
Projected from a reference pathway through KEGG orthologs, so not all of it need apply to this organism.
Only part of this genome's gene assignments is listed here.

[Reaction sequence 1]
(1) D-Fructose 6-phosphate => D-Glucosamine 6-phosphate. L-Glutamine + D-Fructose 6-phosphate <=> L-Glutamate + D-Glucosamine 6-phosphate (R00768, EC 2.6.1.16). Catalysed by glutamine---fructose-6-phosphate transaminase (isomerizing): glmS (CNZW441b_1234).
(2) D-Glucosamine 6-phosphate => alpha-D-Glucosamine 1-phosphate. alpha-D-Glucosamine 1-phosphate <=> D-Glucosamine 6-phosphate (R02060, EC 5.4.2.10). Catalysed by phosphoglucosamine mutase: glmM (CNZW441b_1325).
(3) alpha-D-Glucosamine 1-phosphate => N-Acetyl-alpha-D-glucosamine 1-phosphate. Acetyl-CoA + alpha-D-Glucosamine 1-phosphate <=> CoA + N-Acetyl-alpha-D-glucosamine 1-phosphate (R05332, EC 2.3.1.157). Catalysed by bifunctional UDP-N-acetylglucosamine pyrophosphorylase / glucosamine-1-phosphate N-acetyltransferase: glmU (CNZW441b_0566).
(4) N-Acetyl-alpha-D-glucosamine 1-phosphate => UDP-N-acetyl-alpha-D-glucosamine. UTP + N-Acetyl-alpha-D-glucosamine 1-phosphate <=> Diphosphate + UDP-N-acetyl-alpha-D-glucosamine (R00416, EC 2.7.7.23). Catalysed by bifunctional UDP-N-acetylglucosamine pyrophosphorylase / glucosamine-1-phosphate N-acetyltransferase: glmU.
(5) UDP-N-acetyl-alpha-D-glucosamine => UDP-N-acetyl-3-(1-carboxyvinyl)-D-glucosamine. Phosphoenolpyruvate + UDP-N-acetyl-alpha-D-glucosamine <=> UDP-N-acetyl-3-(1-carboxyvinyl)-D-glucosamine + Orthophosphate (R00660, EC 2.5.1.7). Catalysed by UDP-N-acetylglucosamine 1-carboxyvinyltransferase: murA (CNZW441b_0748).
(6) UDP-N-acetyl-3-(1-carboxyvinyl)-D-glucosamine => UDP-N-acetylmuramate. UDP-N-acetylmuramate + NAD+ <=> UDP-N-acetyl-3-(1-carboxyvinyl)-D-glucosamine + NADH + H+ (R03191, EC 1.3.1.98). Catalysed by UDP-N-acetylmuramate dehydrogenase: murB (CNZW441b_0085). Alternatively: UDP-N-acetylmuramate + NADP+ <=> UDP-N-acetyl-3-(1-carboxyvinyl)-D-glucosamine + NADPH + H+ (R03192, EC 1.3.1.98). Catalysed by UDP-N-acetylmuramate dehydrogenase: murB.

[Reaction sequence 2]
(1) UDP-N-acetyl-alpha-D-glucosamine => UDP-2-acetamido-2,6-dideoxy-beta-L-arabino-hexos-4-ulose. UDP-N-acetyl-alpha-D-glucosamine <=> UDP-2-acetamido-2,6-dideoxy-beta-L-arabino-hexos-4-ulose + H2O (R09697, EC 4.2.1.115). Catalysed by UDP-N-acetylglucosamine 4,6-dehydratase: pseB (CNZW441b_1259).
(2) UDP-2-acetamido-2,6-dideoxy-beta-L-arabino-hexos-4-ulose => UDP-4-amino-4,6-dideoxy-N-acetyl-beta-L-altrosamine. UDP-4-amino-4,6-dideoxy-N-acetyl-beta-L-altrosamine + 2-Oxoglutarate <=> UDP-2-acetamido-2,6-dideoxy-beta-L-arabino-hexos-4-ulose + L-Glutamate (R09825, EC 2.6.1.92). Catalysed by UDP-4-amino-4,6-dideoxy-L-N-acetyl-beta-L-altrosamine transaminase: pseC (CNZW441b_1260).
(3) UDP-4-amino-4,6-dideoxy-N-acetyl-beta-L-altrosamine => UDP-2,4-bis(acetamido)-2,4,6-trideoxy-beta-L-altropyranose. UDP-4-amino-4,6-dideoxy-N-acetyl-beta-L-altrosamine + Acetyl-CoA <=> UDP-2,4-bis(acetamido)-2,4,6-trideoxy-beta-L-altropyranose + CoA (R09842, EC 2.3.1.202). Catalysed by UDP-4-amino-4,6-dideoxy-N-acetyl-beta-L-altrosamine N-acetyltransferase: pseH (CNZW441b_1304).
(4) UDP-2,4-bis(acetamido)-2,4,6-trideoxy-beta-L-altropyranose => 2,4-Bis(acetamido)-2,4,6-trideoxy-beta-L-altropyranose. UDP-2,4-bis(acetamido)-2,4,6-trideoxy-beta-L-altropyranose + H2O <=> 2,4-Bis(acetamido)-2,4,6-trideoxy-beta-L-altropyranose + UDP (R09834, EC 3.6.1.57). Catalysed by UDP-2,4-diacetamido-2,4,6-trideoxy-beta-L-altropyranose hydrolase: pseG (CNZW441b_1305).
(5) 2,4-Bis(acetamido)-2,4,6-trideoxy-beta-L-altropyranose => Pseudaminic acid. 2,4-Bis(acetamido)-2,4,6-trideoxy-beta-L-altropyranose + Phosphoenolpyruvate + H2O <=> Pseudaminic acid + Orthophosphate (R09841, EC 2.5.1.97). Catalysed by pseudaminic acid synthase: pseI (CNZW441b_1300).
(6) Pseudaminic acid => CMP-pseudaminic acid. Pseudaminic acid + CTP <=> CMP-pseudaminic acid + Diphosphate (R09843, EC 2.7.7.81). Catalysed by pseudaminic acid cytidylyltransferase: pseF (CNZW441b_1309).

[Reaction sequence 3]
(1) Sedoheptulose 7-phosphate <=> D-glycero-beta-D-manno-Heptose 7-phosphate (R05645, EC 5.3.1.28). Catalysed by D-sedoheptulose 7-phosphate isomerase: CNZW441b_0369.
(2) D-glycero-beta-D-manno-Heptose 7-phosphate => D-glycero-beta-D-manno-Heptose 1,7-bisphosphate. ATP + D-glycero-beta-D-manno-Heptose 7-phosphate <=> ADP + D-glycero-beta-D-manno-Heptose 1,7-bisphosphate (R05646, EC 2.7.1.167). Catalysed by D-beta-D-heptose 7-phosphate kinase / D-beta-D-heptose 1-phosphate adenosyltransferase: waaE (CNZW441b_1010).
(3) D-glycero-beta-D-manno-Heptose 1,7-bisphosphate => D-glycero-beta-D-manno-Heptose 1-phosphate. D-glycero-beta-D-manno-Heptose 1,7-bisphosphate + H2O <=> D-glycero-beta-D-manno-Heptose 1-phosphate + Orthophosphate (R05647, EC 3.1.3.82). Catalysed by D-glycero-D-manno-heptose 1,7-bisphosphate phosphatase: gmhB (CNZW441b_1012).
(4) D-glycero-beta-D-manno-Heptose 1-phosphate => ADP-D-glycero-beta-D-manno-heptose. ATP + D-glycero-beta-D-manno-Heptose 1-phosphate <=> Diphosphate + ADP-D-glycero-beta-D-manno-heptose (R05644, EC 2.7.7.70). Catalysed by D-beta-D-heptose 7-phosphate kinase / D-beta-D-heptose 1-phosphate adenosyltransferase: waaE.
(5) ADP-D-glycero-beta-D-manno-heptose <=> ADP-L-glycero-beta-D-manno-heptose (R05176, EC 5.1.3.20). Catalysed by ADP-L-glycero-D-manno-heptose 6-epimerase: waaD (CNZW441b_1011).

[Reaction sequence 4]
(1) D-Ribulose 5-phosphate => D-Arabinose 5-phosphate. D-Arabinose 5-phosphate <=> D-Ribulose 5-phosphate (R01530, EC 5.3.1.13). Catalysed by arabinose-5-phosphate isomerase: kpsF (CNZW441b_0347).
(2) D-Arabinose 5-phosphate => 3-Deoxy-D-manno-octulosonate 8-phosphate. 3-Deoxy-D-manno-octulosonate 8-phosphate + Orthophosphate <=> Phosphoenolpyruvate + D-Arabinose 5-phosphate + H2O (R03254, EC 2.5.1.55). Catalysed by 2-dehydro-3-deoxyphosphooctonate aldolase (KDO 8-P synthase): kdsA (CNZW441b_0462).
(3) 3-Deoxy-D-manno-octulosonate 8-phosphate => 3-Deoxy-D-manno-octulosonate. 3-Deoxy-D-manno-octulosonate 8-phosphate + H2O <=> 3-Deoxy-D-manno-octulosonate + Orthophosphate (R03350, EC 3.1.3.45). Catalysed by 3-deoxy-D-manno-octulosonate 8-phosphate phosphatase (KDO 8-P phosphatase): kdsC (CNZW441b_0873).
(4) 3-Deoxy-D-manno-octulosonate => CMP-3-deoxy-D-manno-octulosonate. CTP + 3-Deoxy-D-manno-octulosonate <=> Diphosphate + CMP-3-deoxy-D-manno-octulosonate (R03351, EC 2.7.7.38). Catalysed by 3-deoxy-manno-octulosonate cytidylyltransferase (CMP-KDO synthetase): kdsB (CNZW441b_0278).

[Reaction sequence 5]
(1) Sedoheptulose 7-phosphate <=> D-glycero-alpha-D-manno-Heptose 7-phosphate (R09769, EC 5.3.1.28). Catalysed by D-sedoheptulose 7-phosphate isomerase: CNZW441b_0369.
(2) D-glycero-alpha-D-manno-Heptose 7-phosphate => D-glycero-alpha-D-manno-Heptose 1,7-bisphosphate. D-glycero-alpha-D-manno-Heptose 7-phosphate + ATP <=> D-glycero-alpha-D-manno-Heptose 1,7-bisphosphate + ADP (R09770, EC 2.7.1.168). Catalysed by D-glycero-alpha-D-manno-heptose-7-phosphate kinase: CNZW441b_0360.
(3) D-glycero-alpha-D-manno-Heptose 1,7-bisphosphate => D-glycero-alpha-D-manno-Heptose 1-phosphate. D-glycero-alpha-D-manno-Heptose 1,7-bisphosphate + H2O <=> D-glycero-alpha-D-manno-Heptose 1-phosphate + Orthophosphate (R09771, EC 3.1.3.83). Catalysed by D-glycero-D-manno-heptose 1,7-bisphosphate phosphatase: gmhB.
(4) D-glycero-alpha-D-manno-Heptose 1-phosphate => GDP-D-glycero-alpha-D-manno-heptose. D-glycero-alpha-D-manno-Heptose 1-phosphate + GTP <=> GDP-D-glycero-alpha-D-manno-heptose + Diphosphate (R09772, EC 2.7.7.71). Catalysed by D-glycero-alpha-D-manno-heptose 1-phosphate guanylyltransferase: CNZW441b_0370.

[Reaction sequence 6]
(1) UDP-N-acetyl-alpha-D-glucosamine => N-Acetyl-D-mannosamine. UDP-N-acetyl-alpha-D-glucosamine + H2O <=> N-Acetyl-D-mannosamine + UDP (R00414, EC 3.2.1.183). Catalysed by UDP-N-acetylglucosamine 2-epimerase (hydrolysing): neuC (CNZW441b_1142).
(2) N-Acetyl-D-mannosamine => N-Acetylneuraminate. N-Acetylneuraminate + Orthophosphate <=> N-Acetyl-D-mannosamine + Phosphoenolpyruvate + H2O (R01804, EC 2.5.1.56). Catalysed by N-acetylneuraminate synthase: neuB (CNZW441b_1143).
(3) N-Acetylneuraminate <=> CMP-N-acetylneuraminate. CTP + N-Acetylneuraminate <=> Diphosphate + CMP-N-acetylneuraminate (R01117, EC 2.7.7.43). Catalysed by N-acylneuraminate cytidylyltransferase: neuA (CNZW441b_1141).

[Reaction sequence 7]
(1) UDP-N-acetyl-alpha-D-glucosamine => UDP-2-acetamido-4-dehydro-2,6-dideoxyglucose. UDP-N-acetyl-alpha-D-glucosamine <=> UDP-2-acetamido-4-dehydro-2,6-dideoxyglucose + H2O (R10266, EC 4.2.1.135). Catalysed by UDP-N-acetylglucosamine 4,6-dehydratase: pglF (CNZW441b_1124).
(2) UDP-2-acetamido-4-dehydro-2,6-dideoxyglucose => UDP-2-acetamido-4-amino-2,4,6-trideoxy-alpha-D-glucose. UDP-2-acetamido-4-amino-2,4,6-trideoxy-alpha-D-glucose + 2-Oxoglutarate <=> UDP-2-acetamido-4-dehydro-2,6-dideoxyglucose + L-Glutamate (R04529, EC 2.6.1.34). Catalysed by UDP-N-acetylbacillosamine transaminase: pglE (CNZW441b_1125).
(3) UDP-2-acetamido-4-amino-2,4,6-trideoxy-alpha-D-glucose => UDP-N,N'-diacetylbacillosamine. UDP-2-acetamido-4-amino-2,4,6-trideoxy-alpha-D-glucose + Acetyl-CoA <=> UDP-N,N'-diacetylbacillosamine + CoA (R10099, EC 2.3.1.203). Catalysed by UDP-N-acetylbacillosamine N-acetyltransferase: pglD (CNZW441b_1126).

[Reaction sequence 8]
(1) UDP-N,N'-diacetylbacillosamine => 2,4-Diacetamido-2,4,6-trideoxy-D-mannopyranose. UDP-N,N'-diacetylbacillosamine + H2O <=> UDP + 2,4-Diacetamido-2,4,6-trideoxy-D-mannopyranose (R10187, EC 3.2.1.184). Catalysed by GDP/UDP-N,N'-diacetylbacillosamine 2-epimerase (hydrolysing): legG (CNZW441b_0375).
(2) 2,4-Diacetamido-2,4,6-trideoxy-D-mannopyranose => N,N'-Diacetyllegionaminate. 2,4-Diacetamido-2,4,6-trideoxy-D-mannopyranose + Phosphoenolpyruvate + H2O <=> N,N'-Diacetyllegionaminate + Orthophosphate (R10304, EC 2.5.1.101). Catalysed by N,N'-diacetyllegionaminate synthase: legI (CNZW441b_0374).
(3) N,N'-Diacetyllegionaminate => CMP-N,N'-diacetyllegionaminate. CTP + N,N'-Diacetyllegionaminate <=> CMP-N,N'-diacetyllegionaminate + Diphosphate (R10182, EC 2.7.7.82). Catalysed by CMP-N,N'-diacetyllegionaminic acid synthase: legF (CNZW441b_0378).

[Reaction sequence 9]
(1) UDP-glucose <=> UDP-alpha-D-galactose (R00291, EC 5.1.3.2). Catalysed by UDP-glucose 4-epimerase: CNZW441b_0353, gne (CNZW441b_1134).
(2) UDP-alpha-D-galactose <=> UDP-alpha-D-galactofuranose (R00505, EC 5.4.99.9). Catalysed by UDP-galactopyranose mutase: CNZW441b_0354.

[Reaction sequence 10 (genes listed for only part of it)]
(1) alpha-D-Glucose => alpha-D-Glucose 6-phosphate. Reaction R01786 or R02189.
(2) alpha-D-Glucose 6-phosphate => D-Glucose 1-phosphate. D-Glucose 1-phosphate <=> alpha-D-Glucose 6-phosphate (R00959, EC 5.4.2.2). Catalysed by phosphomannomutase / phosphoglucomutase: CNZW441b_1287.
(3) D-Glucose 1-phosphate => UDP-glucose. UTP + D-Glucose 1-phosphate <=> Diphosphate + UDP-glucose (R00289, EC 2.7.7.9). Catalysed by UTP--glucose-1-phosphate uridylyltransferase: galU (CNZW441b_0289).

[Reaction sequence 11 (genes listed for only part of it)]
(1) UDP-glucose => UDP-glucuronate. UDP-glucose + H2O + 2 NAD+ <=> UDP-glucuronate + 2 NADH + 2 H+ (R00286, EC 1.1.1.22). Catalysed by UDPglucose 6-dehydrogenase: CNZW441b_0352.
(2) UDP-glucuronate => UDP-D-xylose. UDP-glucuronate <=> UDP-D-xylose + CO2 (R01384, EC 4.1.1.35). Catalysed by UDP-glucuronate decarboxylase: CNZW441b_0351.
(3) UDP-D-xylose <=> UDP-L-arabinose. Reaction R01473.

[Reaction sequence 12 (genes listed for only part of it)]
(1) GDP-mannose => GDP-4-dehydro-6-deoxy-D-mannose. Reaction R00888.
(2) GDP-4-dehydro-6-deoxy-D-mannose => GDP-6-deoxy-D-mannose. GDP-6-deoxy-D-mannose + NAD+ <=> GDP-4-dehydro-6-deoxy-D-mannose + NADH + H+ (R03397, EC 1.1.1.281). Catalysed by GDP-4-dehydro-6-deoxy-D-mannose reductase: CNZW441b_0359. Alternatively: GDP-6-deoxy-D-mannose + NADP+ <=> GDP-4-dehydro-6-deoxy-D-mannose + NADPH + H+ (R03399, EC 1.1.1.281). Catalysed by GDP-4-dehydro-6-deoxy-D-mannose reductase: CNZW441b_0359.

[Further reactions]
N-Acetyl-D-mannosamine 6-phosphate => N-Acetylneuraminate 9-phosphate. N-Acetylneuraminate 9-phosphate + Orthophosphate <=> N-Acetyl-D-mannosamine 6-phosphate + Phosphoenolpyruvate + H2O (R04435, EC 2.5.1.56). Catalysed by N-acetylneuraminate synthase: neuB.
D-Mannose 6-phosphate <=> D-Mannose 1-phosphate (R01818, EC 5.4.2.8). Catalysed by phosphomannomutase / phosphoglucomutase: CNZW441b_1287.
dTDP-4-oxo-6-deoxy-D-glucose <=> dTDP-4-dehydro-beta-L-rhamnose (R06514, EC 5.1.3.13). Catalysed by dTDP-4-dehydrorhamnose 3,5-epimerase: CNZW441b_0357.
GDP-4-amino-4,6-dideoxy-alpha-D-mannose => GDP-N-formyl-alpha-D-perosamine. 10-Formyltetrahydrofolate + GDP-4-amino-4,6-dideoxy-alpha-D-mannose <=> Tetrahydrofolate + GDP-N-formyl-alpha-D-perosamine (R12790, EC 2.1.2.14). Catalysed by GDP-perosamine N-formyltransferase: CNZW441b_1265.
GDP-4-dehydro-6-deoxy-D-mannose => GDP-L-fucose. GDP-L-fucose + NADP+ <=> GDP-4-dehydro-6-deoxy-D-mannose + NADPH + H+ (R05692, EC 1.1.1.271). Catalysed by GDP-L-fucose synthase: CNZW441b_0358.
alpha-D-Glucose 6-phosphate <=> D-Fructose 6-phosphate (R13199, EC 5.3.1.9). Catalysed by glucose-6-phosphate isomerase: pgi (CNZW441b_0290).
UDP-L-arabinose <=> UDP-L-arabinofuranose (R09009, EC 5.4.99.9). Catalysed by UDP-galactopyranose mutase: CNZW441b_0354.

This pathway is Biosynthesis of nucleotide sugars - Campylobacter novaezeelandiae.
KEGG pathway cnv01250
Class: Pathway map

[Modules complete in this genome]
CMP-KDO biosynthesis, ribulose-5P => CMP-KDO (M00063)
ADP-LDmanHep biosynthesis, sedoheptulose-7P => ADP-LDmanHep (M00064)
CMP-Neu5Ac biosynthesis, bacteria, UDP-GlcNAc => CMP-Neu5Ac (M00922)
UDP-GlcNAc biosynthesis, prokaryotes, Fru-6P => UDP-GlcNAc (M00909)
UDP-MurNAc biosynthesis, Fru-6P => UDP-MurNAc (M00995)
GDP-DDmanHep biosynthesis, sedoheptulose-7P => GDP-DDmanHep (M01028)
CMP-Pse5Ac7Ac biosynthesis, UDP-GlcNAc => CMP-Pse5Ac7Ac (M01007)
UDP-BacNAc4NAc biosynthesis, UDP-GlcNAc => UDP-BacNAc4NAc (M01010)
CMP-Leg5Ac7Ac biosynthesis, UDP-BacNAc4NAc => CMP-Leg5Ac7Ac (M01011)
UDP-Galf biosynthesis, UDP-Glc => UDP-Galf (M01004)
